A KEGG organism pathway
Organism: Sulfolobus acidocaldarius N8 (Prokaryotes > Archaea > Thermoproteota > Sulfolobus)
Genes are placed on KEGG's reference pathway by orthology. The organism may not use every step.
Only part of this genome's gene assignments is listed here.

## Reaction sequence 1
1. Phosphoenolpyruvate + CO2 => Oxaloacetate. Orthophosphate + Oxaloacetate <=> H2O + Phosphoenolpyruvate + CO2 (R00345, EC 4.1.1.31). Catalysed by phosphoenolpyruvate carboxylase: SacN8_00280.
2. Oxaloacetate <=> (S)-Malate. (S)-Malate + NAD+ <=> Oxaloacetate + NADH + H+ (R00342, EC 1.1.1.37). Catalysed by malate dehydrogenase: SacN8_01200.

## Further reactions
  Pyruvate <=> Acetyl-CoA. 2 Reduced ferredoxin + Acetyl-CoA + CO2 + 2 H+ <=> 2 Oxidized ferredoxin + Pyruvate + CoA (R01196, EC 1.2.7.1, 1.2.7.11). Catalysed by pyruvate ferredoxin oxidoreductase alpha subunit: SacN8_10975; pyruvate ferredoxin oxidoreductase beta subunit: SacN8_10980; pyruvate ferredoxin oxidoreductase delta subunit: SacN8_05290, SacN8_10970; pyruvate ferredoxin oxidoreductase gamma subunit: SacN8_10965; 2-oxoglutarate/2-oxoacid ferredoxin oxidoreductase subunit alpha: SacN8_01005, SacN8_11255; 2-oxoglutarate/2-oxoacid ferredoxin oxidoreductase subunit beta: SacN8_01000, SacN8_11260.
  Enzyme N6-(dihydrolipoyl)lysine <=> Enzyme N6-(lipoyl)lysine. Enzyme N6-(dihydrolipoyl)lysine + NAD+ <=> Enzyme N6-(lipoyl)lysine + NADH + H+ (R07618, EC 1.8.1.4). Catalysed by dihydrolipoyl dehydrogenase: SacN8_00645, SacN8_01660.
  Pyruvate <=> Phosphoenolpyruvate. ATP + Pyruvate + H2O <=> AMP + Phosphoenolpyruvate + Orthophosphate (R00199, EC 2.7.9.2). Catalysed by pyruvate, water dikinase: SacN8_06900.
  Phosphoenolpyruvate => Pyruvate. ATP + Pyruvate <=> ADP + Phosphoenolpyruvate (R00200, EC 2.7.1.40). Catalysed by pyruvate kinase: SacN8_07995.
  Acetyl phosphate => Acetate. Acetyl phosphate + H2O <=> Acetate + Orthophosphate (R00317, EC 3.6.1.7). Catalysed by acylphosphatase: SacN8_06910.
  Acetate <=> Acetyl adenylate. ATP + Acetate <=> Diphosphate + Acetyl adenylate (R00316, EC 6.2.1.1). Catalysed by acetyl-CoA synthetase: SacN8_00120, SacN8_01500, SacN8_10890, SacN8_11210.
  Acetyl adenylate <=> Acetyl-CoA. Acetyl adenylate + CoA <=> AMP + Acetyl-CoA (R00236, EC 6.2.1.1). Catalysed by acetyl-CoA synthetase: SacN8_00120, SacN8_01500, SacN8_10890, SacN8_11210.
  Acetyl-CoA => Acetoacetyl-CoA. 2 Acetyl-CoA <=> CoA + Acetoacetyl-CoA (R00238, EC 2.3.1.16, 2.3.1.9). Catalysed by acetyl-CoA C-acetyltransferase: SacN8_04675, SacN8_05455, SacN8_06640, SacN8_08400, SacN8_10770, SacN8_10875, SacN8_10880, SacN8_11155.
  Acetyl-CoA => (S)-Malate. (S)-Malate + CoA <=> Acetyl-CoA + H2O + Glyoxylate (R00472, EC 2.3.3.9). Catalysed by malate synthase: SacN8_10670.
  (S)-Malate <=> Pyruvate. (S)-Malate + NAD+ <=> Pyruvate + CO2 + NADH + H+ (R00214, EC 1.1.1.38). Catalysed by malate dehydrogenase (oxaloacetate-decarboxylating): SacN8_10485.
  Acetyl-CoA => alpha-Isopropylmalate. alpha-Isopropylmalate + CoA <=> Acetyl-CoA + 3-Methyl-2-oxobutanoic acid + H2O (R01213, EC 2.3.3.13). Catalysed by 2-isopropylmalate synthase: aksA (SacN8_04560), SacN8_06365, SacN8_11345.
  Phosphoenolpyruvate => Pyruvate. Nucleoside triphosphate + Pyruvate <=> NDP + Phosphoenolpyruvate (R02320, EC 2.7.1.40). Catalysed by pyruvate kinase: SacN8_07995.
  Oxaloacetate <=> Phosphoenolpyruvate. GTP + Oxaloacetate <=> GDP + Phosphoenolpyruvate + CO2 (R00431, EC 4.1.1.32). Catalysed by phosphoenolpyruvate carboxykinase (GTP): SacN8_05350.
  Oxaloacetate <=> Phosphoenolpyruvate. ITP + Oxaloacetate <=> IDP + Phosphoenolpyruvate + CO2 (R00726, EC 4.1.1.32). Catalysed by phosphoenolpyruvate carboxykinase (GTP): SacN8_05350.
  (S)-Malate <=> Fumarate. (S)-Malate <=> Fumarate + H2O (R01082, EC 4.2.1.2). Catalysed by fumarate hydratase, class II: fumC (SacN8_00580).
  Acetaldehyde <=> Acetate. Acetaldehyde + NAD+ + H2O <=> Acetate + NADH + H+ (R00710, EC 1.2.1.3). Catalysed by aldehyde dehydrogenase (NAD+): SacN8_09080.
  Ethanol <=> Acetaldehyde. Ethanol + NAD+ <=> Acetaldehyde + NADH + H+ (R00754, EC 1.1.1.1). Catalysed by alcohol dehydrogenase, propanol-preferring: SacN8_10835.

The pathway described above: Pyruvate metabolism - Sulfolobus acidocaldarius N8
KEGG pathway sacn00620
Class: Metabolism > Carbohydrate metabolism

## Modules complete in this genome
  CAM (Crassulacean acid metabolism), dark (M00168)
  Pyruvate oxidation, pyruvate => acetyl-CoA (M00307)
